One subsystem of AGORA2 Pseudomonas aeruginosa MPAO1 P1, a genome-scale metabolic model of Pseudomonas aeruginosa MPAO1 P1, version 2.01: 33 reactions and 31 genes.
Reactions are grouped by the subsystem they have in other AGORA2 strains.

1. Cobinamide adenyltransferase, EC 2.5.1.17
   ATP + Cobinamide + H+ <=> Adenosyl cobinamide + triphosphate(5-)  (cytoplasm)
   Genes: O1O_RS30495
   MetaNetX MNXR81868

2. Adenosyl cobinamide kinase, EC 2.7.1.156
   Adenosyl cobinamide + ATP => Adenosyl cobinamide phosphate + ADP + H+  (cytoplasm)
   Genes: O1O_RS30525
   MetaNetX MNXR81559

3. Adenosyl cobinamide phosphate guanyltransferase, EC 2.7.1.156
   Adenosyl cobinamide phosphate + GTP + H+ => Adenosine-GDP-cobinamide + Diphosphate  (cytoplasm)
   Genes: 1131757.3.141_35.peg
   MetaNetX MNXR356

4. Adenosylcobalamin 5-phosphate synthase, EC 3.1.3.73
   Adenosine-GDP-cobinamide + N1-(alpha-D-ribosyl)-5,6-dimethylbenzimidazole => Adenosylcobalamin + GMP + H+  (cytoplasm)
   Genes: 1131757.3.144_37.peg
   MetaNetX MNXR81563

5. cob(I)alamin adenosyltransferase, EC 2.5.1.17
   ATP + Cob(I)alamin + H+ <=> Adenosylcobalamin + triphosphate(5-)  (cytoplasm)
   MetaNetX MNXR81874

6. Adenosyl cobinamide kinase (GTP), EC 2.7.1.156
   Adenosyl cobinamide + GTP => Adenosyl cobinamide phosphate + GDP + H+  (cytoplasm)
   Genes: O1O_RS30525
   MetaNetX MNXR85460

7. precorrin-3B C17-methyltransferase, EC 2.1.1.131
   S-Adenosyl-L-methionine + cobalt-precorrin 3 => S-Adenosyl-L-homocysteine + cobalt-precorrin 4  (cytoplasm)
   Genes: 1131757.3.3538_9.peg or 1131757.3.5147_9.peg
   MetaNetX MNXR68567

8. S adenosyl L methionine precorrin 1 C methyltransferase
   S-Adenosyl-L-methionine + Precorrin 1 <=> S-Adenosyl-L-homocysteine + dihydrosirohydrochlorin  (cytoplasm)
   Genes: O1O_RS42470 or O1O_RS40525 or O1O_RS39360
   MetaNetX MNXR6043

9. S adenosyl L methionine uroporphyrinogen III C methyltransferase
   S-Adenosyl-L-methionine + Uroporphyrinogen III <=> S-Adenosyl-L-homocysteine + H+ + Precorrin 1  (cytoplasm)
   Genes: O1O_RS39360 or O1O_RS40525 or O1O_RS42470
   MetaNetX MNXR5475

10. precorrin-2 C20-methyltransferase, EC 2.1.1.130
   S-Adenosyl-L-methionine + dihydrosirohydrochlorin => S-Adenosyl-L-homocysteine + H+ + Precorrin 3 A  (cytoplasm)
   Genes: 1131757.3.3586.peg
   MetaNetX MNXR4115

11. Cobalamin biosynthesis protein CobG, EC 1.14.13.83
   H+ + 0.5 O2 + Precorrin 3 A => Precorrin 3B  (cytoplasm)
   Genes: 1131757.3.3584_40.peg
   MetaNetX MNXR84093

12. precorrin-3B C17-methyltransferase, EC 2.1.1.131
   S-Adenosyl-L-methionine + Precorrin 3B => S-Adenosyl-L-homocysteine + 3 H+ + Precorrin 4  (cytoplasm)
   Genes: 1131757.3.3538_9.peg or 1131757.3.5147_9.peg
   MetaNetX MNXR4114

13. precorrin-4 C11-methyltransferase, EC 2.1.1.133
   S-Adenosyl-L-methionine + Precorrin 4 => S-Adenosyl-L-homocysteine + H+ + Precorrin 5  (cytoplasm)
   Genes: 1131757.3.3537.peg
   MetaNetX MNXR4113

14. sirohydrochlorin dehydrogenase (NAD), EC 1.3.1.76, 2.1.1.107
   dihydrosirohydrochlorin + NAD+ => H+ + NADH + sirohydrochlorin  (cytoplasm)
   Genes: 1131757.3.1953_2.peg or 1131757.3.2191_1.peg or 1131757.3.2191_1.peg or 1131757.3.2584_2.peg
   MetaNetX MNXR69898

15. sirohydrochlorin ferrochelatase, EC 2.1.1.107, 1.3.1.76, 4.99.1.4
   Fe2+ + sirohydrochlorin => 3 H+ + Siroheme  (cytoplasm)
   Genes: O1O_RS40525
   MetaNetX MNXR69900

16. Precorrin-5 C1-methyltransferase, step 2
   S-Adenosyl-L-methionine + Cobalt-precorrin-5b => S-Adenosyl-L-homocysteine + cobalt-precorrin 6  (cytoplasm)
   Genes: 1131757.3.3582_13.peg
   MetaNetX MNXR71638

17. precorrin-6A reductase, EC 1.3.1.54
   cobalt-precorrin 6 + H+ + NADPH => cobalt-dihydro-precorrin 6 + NADP+  (cytoplasm)
   Genes: 1131757.3.3581_15.peg
   MetaNetX MNXR82030

18. precorrin-6Y C5,15-methyltransferase (decarboxylating), EC 2.1.1.132
   2 S-Adenosyl-L-methionine + cobalt-dihydro-precorrin 6 => 2 S-Adenosyl-L-homocysteine + CO2 + cobalt-precorrin 8 + H+  (cytoplasm)
   Genes: 1131757.3.3583_21_17.peg
   MetaNetX MNXR71639

19. precorrin-8X methylmutase, EC 5.4.1.2
   cobalt-precorrin 8 <=> Cobyrinate  (cytoplasm)
   Genes: 1131757.3.3585_24.peg
   MetaNetX MNXR82041

20. Cob(II)yrinate a,c-diamide synthase (glutamine-hydrolysing), EC 6.3.1.-
   2 ATP + Cobyrinate + 2 L-glutamine + H2O => 2 ADP + Cob(II)yrinate a,c diamide + 2 L-glutamate + H+ + Diphosphate  (cytoplasm)
   Genes: 1131757.3.136_27.peg
   MetaNetX MNXR82083

21. cob(II)yrinic acid a,c-diamide reductase, EC 1.16.8.1
   2 Cob(II)yrinate a,c diamide + NADH => 2 Cob(I)yrinate a,c diamide + H+ + NAD+  (cytoplasm)
   Genes: O1O_RS30505
   MetaNetX MNXR71302

22. cob(I)yrinic acid a,c-diamide adenosyltransferase, EC 2.5.1.17
   ATP + Cob(I)yrinate a,c diamide + H+ => Adenosyl cobyrinate diamide + triphosphate(5-)  (cytoplasm)
   Genes: 1131757.3.135_31.peg or 1131757.3.977_31.peg
   MetaNetX MNXR82082

23. adenosylcobyric acid synthase (glutamine-hydrolysing), EC 6.3.5.10
   Adenosyl cobyrinate diamide + 4 ATP + 4 L-glutamine + 4 H2O => adenosyl-cobyric acid + 4 ADP + 4 L-glutamate + 4 H+ + 4 phosphate  (cytoplasm)
   Genes: 1131757.3.140.peg
   MetaNetX MNXR81554

24. adenosylcobinamide-phosphate synthase, EC 6.3.1.10
   adenosyl-cobyric acid + D-1-Aminopropan-2-ol O-phosphate + ATP => Adenosyl cobinamide phosphate + ADP + H+ + phosphate  (cytoplasm)
   Genes: 1131757.3.138_33.peg
   MetaNetX MNXR469

25. Oxygen Independent coproporphyrinogen-III oxidase, EC 1.3.99.22
   2 S-Adenosyl-L-methionine + Coproporphyrinogen III => 2 CO2 + 2 5-Deoxyadenosine + 2 L-methionine + Protoporphyrinogen IX  (cytoplasm)
   Genes: O1O_RS54140
   MetaNetX MNXR1273

26. protoporphyrinogen oxidase (anaerobic), EC 1.3.3.4
   3 Fumarate + Protoporphyrinogen IX => Protoporphyrin + 3 Succinate  (cytoplasm)
   MetaNetX MNXR69778

27. precorrin-6A reductase, EC 1.3.1.54
   H+ + NADPH + Precorrin 6A => NADP+ + Precorrin 6B  (cytoplasm)
   Genes: 1131757.3.3581_15.peg
   MetaNetX MNXR83575

28. precorrin-6Y C5,15-methyltransferase (decarboxylating), EC 2.1.1.132
   2 S-Adenosyl-L-methionine + Precorrin 6B => 2 S-Adenosyl-L-homocysteine + CO2 + 2 H+ + Precorrin 8  (cytoplasm)
   Genes: 1131757.3.3583_21_17.peg
   MetaNetX MNXR82040

29. precorrin-8X methylmutase, EC 5.4.1.2
   H+ + Precorrin 8 => Hydrogenobyrinate  (cytoplasm)
   Genes: 1131757.3.3585_24.peg
   MetaNetX MNXR83577

30. Hydrogenobyrinate  <=> Hydrogenobyrinate a,c diamide, EC 6.3.5.9, 6.3.5.11
   2 ATP + 2 L-glutamine + H2O + Hydrogenobyrinate => 2 ADP + 2 L-glutamate + H+ + Hydrogenobyrinate a,c diamide + Diphosphate  (cytoplasm)
   Genes: 1131757.3.136_27.peg
   MetaNetX MNXR69835

31. cobaltochelatase, EC 6.6.1.2
   ATP + Co2+ + H2O + Hydrogenobyrinate a,c diamide => ADP + Cob(II)yrinate a,c diamide + 3 H+ + phosphate  (cytoplasm)
   Genes: 1131757.3.3542_49.peg or 1131757.3.3546_48.peg or 1131757.3.3547_47.peg
   MetaNetX MNXR82024

32. alpha-ribazole 5-phosphate phosphatase, EC 3.1.3.-
   N1-(5-Phospho-alpha-D-ribosyl)-5,6-dimethylbenzimidazole + H2O => phosphate + N1-(alpha-D-ribosyl)-5,6-dimethylbenzimidazole  (cytoplasm)
   Genes: O1O_RS30535
   MetaNetX MNXR4671

33. threonine-phosphate decarboxylase, EC 4.1.1.81
   H+ + L-Threonine O-3-phosphate => D-1-Aminopropan-2-ol O-phosphate + CO2  (cytoplasm)
   Genes: 1131757.3.139.peg
   MetaNetX MNXR5061

Genes: 1131757.3.141_35.peg, 1131757.3.138_33.peg, 1131757.3.140.peg, O1O_RS30525, 1131757.3.144_37.peg, O1O_RS30495, 1131757.3.3542_49.peg, 1131757.3.3546_48.peg, 1131757.3.3547_47.peg, 1131757.3.3538_9.peg, 1131757.3.5147_9.peg, 1131757.3.3582_13.peg, 1131757.3.3583_21_17.peg, 1131757.3.3581_15.peg, 1131757.3.3585_24.peg, O1O_RS54140, 1131757.3.135_31.peg, 1131757.3.977_31.peg, O1O_RS30505, 1131757.3.136_27.peg, O1O_RS42470, O1O_RS40525, O1O_RS39360, 1131757.3.3537.peg, 1131757.3.3586.peg, 1131757.3.3584_40.peg, O1O_RS30535, 1131757.3.1953_2.peg, 1131757.3.2191_1.peg, 1131757.3.2584_2.peg, 1131757.3.139.peg

Subsystem: Vitamin B12 metabolism